One subsystem of Paenibacillus_polymyxa_IIF5SW_B3 (RamanLab/Metabolic-Modelling-of-the-ISS-Microbiome), a genome-scale metabolic model of Paenibacillus polymyxa: 8 reactions and 8 genes.
The model file names no subsystems; reactions are grouped by the subsystem or pathway that their identifiers have in BiGG, VMH, KEGG or MetaCyc, so a group may be only a fragment of its pathway.

reaction | equation | compartment | EC | gene rule | PMID
glycine oxidase | Glycine -> 3 H+ + Iminoglycine | cytosol | 1.4.3.19 | HUN97_13250 | -
ATP:thiamine diphosphotransferase | ATP + Thiamin <-> AMP + TPP + H+ | cytosol | 2.7.6.2 | HUN97_13280 | -
Thiamin hydrolase | H2O + Thiamin -> H+ + Toxopyrimidine + 4-Methyl-5--2-hydroxyethyl-thiazole | cytosol | 3.5.99.2 | HUN97_17545 | -
ATP:4-amino-5-hydroxymethyl-2-methylpyrimidine 5-phosphotransferase | ATP + Toxopyrimidine <-> ADP + H+ + 4-Amino-5-phosphomethyl-2-methylpyrimidine | cytosol | 2.7.1.49 | HUN97_17555 | -
ATP:4-amino-2-methyl-5-phosphomethylpyrimidine phosphotransferase | ATP + H+ + 4-Amino-5-phosphomethyl-2-methylpyrimidine <-> ADP + 4-Amino-2-methyl-5-diphosphomethylpyrimidine | cytosol | 2.7.4.7 | HUN97_17555 | -
2-methyl-4-amino-5-hydroxymethylpyrimidine-diphosphate:4-methyl-5-(2-phosphoethyl)-thiazole 2-methyl-4-aminopyridine-5-methenyltransferase | 4-Methyl-5--2-phosphoethyl-thiazole + 4-Amino-2-methyl-5-diphosphomethylpyrimidine <-> PPi + Thiamine phosphate | cytosol | 2.5.1.3 | HUN97_13245 and HUN97_17560 | -
ATP:4-methyl-5-(2-hydroxyethyl)-thiazole 2-phosphotransferase | ATP + 4-Methyl-5--2-hydroxyethyl-thiazole <-> ADP + H+ + 4-Methyl-5--2-phosphoethyl-thiazole | cytosol | 2.7.1.50 | HUN97_17550 | -
1-Deoxy-D-xylulose-5-phosphate pyruvate-lyase (carboxylating) | Pyruvate + H+ + Glyceraldehyde3-phosphate -> CO2 + 1-deoxy-D-xylulose5-phosphate | cytosol | 2.2.1.7 | HUN97_11405 | -

Subsystem: Thiamine metabolism